A KEGG organism pathway
Organism: Methylobacterium sp. NMS14P (Prokaryotes > Bacteria > Alphaproteobacteria > Methylobacterium)
The steps and any description are KEGG's general ones. This genome's genes are matched to them by orthology.
Only part of this genome's gene assignments is listed here. (part 2 of 5)

Reaction sequence 10
Step 9: meso-2,6-Diaminoheptanedioate <=> L-Lysine. meso-2,6-Diaminoheptanedioate <=> L-Lysine + CO2 (R00451, EC 4.1.1.20). Catalysed by diaminopimelate decarboxylase: lysA (LOK46_21350).

Reaction sequence 11 (genes listed for only part of it)
Step 1: 2-Oxoglutarate + Enzyme N6-(lipoyl)lysine => [Dihydrolipoyllysine-residue succinyltransferase] S-succinyldihydrolipoyllysine. Reaction R00621 then R03316 or R01700.
Step 2: [Dihydrolipoyllysine-residue succinyltransferase] S-succinyldihydrolipoyllysine => Succinyl-CoA + Enzyme N6-(dihydrolipoyl)lysine. Succinyl-CoA + Enzyme N6-(dihydrolipoyl)lysine <=> CoA + [Dihydrolipoyllysine-residue succinyltransferase] S-succinyldihydrolipoyllysine (R02570, EC 2.3.1.61). Catalysed by 2-oxoglutarate dehydrogenase E2 component (dihydrolipoamide succinyltransferase): odhB (LOK46_04885).
Step 3: Enzyme N6-(dihydrolipoyl)lysine <=> Enzyme N6-(lipoyl)lysine. Reaction R07618.
Step 4: Succinyl-CoA <=> Succinate. ATP + Succinate + CoA <=> ADP + Orthophosphate + Succinyl-CoA (R00405, EC 6.2.1.5). Catalysed by succinyl-CoA synthetase alpha subunit: sucD (LOK46_04870); succinyl-CoA synthetase beta subunit: sucC (LOK46_04865).
Step 5: Succinate <=> Fumarate. Quinone + Succinate <=> Hydroquinone + Fumarate (R02164, EC 1.3.5.1). Catalysed by succinate dehydrogenase flavoprotein subunit: sdhA (LOK46_02520); succinate dehydrogenase cytochrome b subunit: sdhC (LOK46_02510); succinate dehydrogenase membrane anchor subunit: sdhD (LOK46_02515).
Step 6: Fumarate <=> (S)-Malate. (S)-Malate <=> Fumarate + H2O (R01082, EC 4.2.1.2). Catalysed by fumarate hydratase, class II: fumC (LOK46_24770), fumC (LOK46_26105).
Step 7: (S)-Malate <=> Oxaloacetate. (S)-Malate + NAD+ <=> Oxaloacetate + NADH + H+ (R00342, EC 1.1.1.37). Catalysed by malate dehydrogenase: mdh (LOK46_04860). Alternatively: (S)-Malate + Quinone <=> Oxaloacetate + Hydroquinone (R00361, EC 1.1.5.4). Catalysed by malate dehydrogenase (quinone): mqo (LOK46_01810), mqo (LOK46_26090).

Reaction sequence 12
Step 1: beta-D-Glucose 6-phosphate <=> D-Glucono-1,5-lactone 6-phosphate. beta-D-Glucose 6-phosphate + NADP+ <=> D-Glucono-1,5-lactone 6-phosphate + NADPH + H+ (R02736, EC 1.1.1.363, 1.1.1.49). Catalysed by glucose-6-phosphate 1-dehydrogenase: zwf (LOK46_20620), zwf (LOK46_23160). Alternatively: beta-D-Glucose 6-phosphate + NAD+ <=> D-Glucono-1,5-lactone 6-phosphate + NADH + H+ (R10907, EC 1.1.1.363). Catalysed by glucose-6-phosphate 1-dehydrogenase: zwf.
Step 2: D-Glucono-1,5-lactone 6-phosphate <=> 6-Phospho-D-gluconate. D-Glucono-1,5-lactone 6-phosphate + H2O <=> 6-Phospho-D-gluconate (R02035, EC 3.1.1.31). Catalysed by 6-phosphogluconolactonase: pgl (LOK46_12440).
Step 3: 6-Phospho-D-gluconate <=> D-Ribulose 5-phosphate. 6-Phospho-D-gluconate + NADP+ <=> D-Ribulose 5-phosphate + CO2 + NADPH + H+ (R01528, EC 1.1.1.44). Catalysed by 6-phosphogluconate dehydrogenase: gnd (LOK46_12435). Alternatively: 6-Phospho-D-gluconate + NAD+ <=> D-Ribulose 5-phosphate + CO2 + NADH + H+ (R10221, EC 1.1.1.343). Catalysed by 6-phosphogluconate dehydrogenase: gnd.

Reaction sequence 13 (genes listed for only part of it)
Step 1: Phosphoenolpyruvate + D-Erythrose 4-phosphate <=> 2-Dehydro-3-deoxy-D-arabino-heptonate 7-phosphate. Reaction R01826.
Step 2: 2-Dehydro-3-deoxy-D-arabino-heptonate 7-phosphate <=> 3-Dehydroquinate. 2-Dehydro-3-deoxy-D-arabino-heptonate 7-phosphate <=> 3-Dehydroquinate + Orthophosphate (R03083, EC 4.2.3.4). Catalysed by 3-dehydroquinate synthase: aroB (LOK46_03640).
Step 3: 3-Dehydroquinate <=> 3-Dehydroshikimate. 3-Dehydroquinate <=> 3-Dehydroshikimate + H2O (R03084, EC 4.2.1.10). Catalysed by 3-dehydroquinate dehydratase II: aroQ (LOK46_27845).
Step 4: 3-Dehydroshikimate <=> Shikimate. Reaction R02413.
Step 5: Shikimate <=> Shikimate 3-phosphate. Reaction R02412.
Step 6: Shikimate 3-phosphate <=> 5-O-(1-Carboxyvinyl)-3-phosphoshikimate. Phosphoenolpyruvate + Shikimate 3-phosphate <=> Orthophosphate + 5-O-(1-Carboxyvinyl)-3-phosphoshikimate (R03460, EC 2.5.1.19). Catalysed by 3-phosphoshikimate 1-carboxyvinyltransferase: aroA (LOK46_29350).
Step 7: 5-O-(1-Carboxyvinyl)-3-phosphoshikimate <=> Chorismate. 5-O-(1-Carboxyvinyl)-3-phosphoshikimate <=> Chorismate + Orthophosphate (R01714, EC 4.2.3.5). Catalysed by chorismate synthase: aroC (LOK46_14945).

Reaction sequence 14 (genes listed for only part of it)
Step 1: Chorismate <=> Anthranilate. Chorismate + Ammonia <=> Anthranilate + Pyruvate + H2O (R00985, EC 4.1.3.27). Catalysed by anthranilate synthase component I: trpE (LOK46_16735). Alternatively: Chorismate + L-Glutamine <=> Anthranilate + Pyruvate + L-Glutamate (R00986, EC 4.1.3.27). Catalysed by anthranilate synthase component I: trpE.
Step 2: Anthranilate <=> N-(5-Phospho-D-ribosyl)anthranilate. Reaction R01073.
Step 3: N-(5-Phospho-D-ribosyl)anthranilate <=> 1-(2-Carboxyphenylamino)-1-deoxy-D-ribulose 5-phosphate. Reaction R03509.
Step 4: 1-(2-Carboxyphenylamino)-1-deoxy-D-ribulose 5-phosphate <=> Indoleglycerol phosphate. 1-(2-Carboxyphenylamino)-1-deoxy-D-ribulose 5-phosphate <=> Indoleglycerol phosphate + CO2 + H2O (R03508, EC 4.1.1.48). Catalysed by indole-3-glycerol phosphate synthase: trpC (LOK46_16720).
Step 5: Indoleglycerol phosphate <=> L-Tryptophan. L-Serine + Indoleglycerol phosphate <=> L-Tryptophan + D-Glyceraldehyde 3-phosphate + H2O (R02722, EC 4.2.1.20). Catalysed by tryptophan synthase alpha chain: trpA (LOK46_17980).

Reaction sequence 15
Step 1: beta-D-Glucose 6-phosphate <=> D-Glucono-1,5-lactone 6-phosphate. Reaction R02736 (zwf), as in step 1 of reaction sequence 12.
Step 2: D-Glucono-1,5-lactone 6-phosphate <=> 6-Phospho-D-gluconate. Reaction R02035 (pgl), as in step 2 of reaction sequence 12.
Step 3: 6-Phospho-D-gluconate <=> 2-Dehydro-3-deoxy-6-phospho-D-gluconate. 6-Phospho-D-gluconate <=> 2-Dehydro-3-deoxy-6-phospho-D-gluconate + H2O (R02036, EC 4.2.1.12). Catalysed by phosphogluconate dehydratase: edd (LOK46_18210).
Step 4: 2-Dehydro-3-deoxy-6-phospho-D-gluconate <=> D-Glyceraldehyde 3-phosphate + Pyruvate (R05605, EC 4.1.2.14). Catalysed by 2-dehydro-3-deoxyphosphogluconate aldolase / (4S)-4-hydroxy-2-oxoglutarate aldolase: eda (LOK46_18215).

Reaction sequence 16 (genes listed for only part of it)
Step 1: Pimeloyl-[acyl-carrier protein] <=> 8-Amino-7-oxononanoate. Pimeloyl-[acyl-carrier protein] + L-Alanine <=> 8-Amino-7-oxononanoate + Acyl-carrier protein + CO2 (R10124, EC 2.3.1.47). Catalysed by 8-amino-7-oxononanoate synthase: LOK46_04590.
Step 2: New starting compound: Pimeloyl-CoA <=> 8-Amino-7-oxononanoate. Pimeloyl-CoA + L-Alanine <=> 8-Amino-7-oxononanoate + CoA + CO2 (R03210, EC 2.3.1.47). Catalysed by 8-amino-7-oxononanoate synthase: LOK46_04590.
Step 3: 8-Amino-7-oxononanoate <=> 7,8-Diaminononanoate. Reaction R03231.
Step 4: 7,8-Diaminononanoate <=> Dethiobiotin. ATP + 7,8-Diaminononanoate + CO2 <=> ADP + Orthophosphate + Dethiobiotin (R03182, EC 6.3.3.3). Catalysed by dethiobiotin synthetase: bioD (LOK46_03935).
Step 5: Dethiobiotin <=> Biotin. Dethiobiotin + Sulfur donor + 2 S-Adenosyl-L-methionine + 2 e- + 2 H+ <=> Biotin + 2 L-Methionine + 2 5'-Deoxyadenosine (R01078, EC 2.8.1.6). Catalysed by biotin synthase: bioB (LOK46_27145).

Reaction sequence 17 (genes listed for only part of it)
Step 1: D-Glucose 1-phosphate <=> UDP-glucose. UTP + D-Glucose 1-phosphate <=> Diphosphate + UDP-glucose (R00289, EC 2.7.7.9). Catalysed by UTP--glucose-1-phosphate uridylyltransferase: galU (LOK46_00195).
Step 2: UDP-glucose <=> Amylose. UDP-glucose + Amylose <=> UDP + Amylose (R00292, EC 2.4.1.11). Catalysed by glycogen synthase: LOK46_19030.
Step 3: From the substrate of step 1: D-Glucose 1-phosphate <=> ADP-glucose. Reaction R00948.
Step 4: ADP-glucose <=> Amylose. ADP-glucose + Amylose <=> ADP + Amylose (R02421, EC 2.4.1.21). Catalysed by starch synthase: glgA (LOK46_08585).
Step 5: Amylose <=> Starch (R02110, EC 2.4.1.18). Catalysed by 1,4-alpha-glucan branching enzyme: glgB (LOK46_08590).

Reaction sequence 18
Step 1: Octanoyl-[acp] <=> [Lipoyl-carrier protein E2]-N6-octanoyl-L-lysine. Octanoyl-[acp] + Lipoyl-carrier protein E2 <=> [Lipoyl-carrier protein E2]-N6-octanoyl-L-lysine + Acyl-carrier protein (R12427, EC 2.3.1.181). Catalysed by lipoyl(octanoyl) transferase: lipB (LOK46_20115).
Step 2: [Lipoyl-carrier protein E2]-N6-octanoyl-L-lysine <=> Enzyme N6-(dihydrolipoyl)lysine. [Lipoyl-carrier protein E2]-N6-octanoyl-L-lysine + [Fe-S] cluster scaffold protein carrying a [4Fe-4S]2+ cluster + 2 S-Adenosyl-L-methionine + 2 Reduced [2Fe-2S] ferredoxin + 8 H+ <=> Enzyme N6-(dihydrolipoyl)lysine + [Fe-S] cluster scaffold protein + 2 Hydrogen sulfide + 4 Fe2+ + 2 L-Methionine + 2 5'-Deoxyadenosine + 2 Oxidized [2Fe-2S] ferredoxin (R12423, EC 2.8.1.8). Catalysed by lipoyl synthase: lipA (LOK46_11765).
Step 3: From the substrate of step 1: Octanoyl-[acp] <=> [Glycine cleavage system H]-N6-octanoyl-L-lysine. Octanoyl-[acp] + Glycine cleavage system H <=> [Glycine cleavage system H]-N6-octanoyl-L-lysine + Acyl-carrier protein (R12428, EC 2.3.1.181). Catalysed by lipoyl(octanoyl) transferase: lipB.
Step 4: [Glycine cleavage system H]-N6-octanoyl-L-lysine <=> Dihydrolipoylprotein. [Glycine cleavage system H]-N6-octanoyl-L-lysine + [Fe-S] cluster scaffold protein carrying a [4Fe-4S]2+ cluster + 2 S-Adenosyl-L-methionine + 2 Reduced [2Fe-2S] ferredoxin + 8 H+ <=> Dihydrolipoylprotein + [Fe-S] cluster scaffold protein + 2 Hydrogen sulfide + 4 Fe2+ + 2 L-Methionine + 2 5'-Deoxyadenosine + 2 Oxidized [2Fe-2S] ferredoxin (R12424, EC 2.8.1.8). Catalysed by lipoyl synthase: lipA.

Reaction sequence 19 (genes listed for only part of it)
Step 1: L-Glutamate <=> N-Acetyl-L-glutamate. Reaction R00259.
Step 2: N-Acetyl-L-glutamate <=> N-Acetyl-L-glutamate 5-phosphate. ATP + N-Acetyl-L-glutamate <=> ADP + N-Acetyl-L-glutamate 5-phosphate (R02649, EC 2.7.2.8). Catalysed by acetylglutamate kinase: argB (LOK46_05040).
Step 3: N-Acetyl-L-glutamate 5-phosphate <=> N-Acetyl-L-glutamate 5-semialdehyde. N-Acetyl-L-glutamate 5-semialdehyde + Orthophosphate + NADP+ <=> N-Acetyl-L-glutamate 5-phosphate + NADPH + H+ (R03443, EC 1.2.1.38). Catalysed by N-acetyl-gamma-glutamyl-phosphate reductase: argC (LOK46_06110).
Step 4: N-Acetyl-L-glutamate 5-semialdehyde <=> N-Acetylornithine. Reaction R02283.
Step 5: N-Acetylornithine <=> L-Ornithine. N-Acetylornithine + H2O <=> Acetate + L-Ornithine (R00669, EC 3.5.1.16). Catalysed by acetylornithine deacetylase: argE (LOK46_12465).

Reaction sequence 20 (genes listed for only part of it)
Step 1: Pantothenate <=> D-4'-Phosphopantothenate. ATP + Pantothenate <=> ADP + D-4'-Phosphopantothenate (R03018, EC 2.7.1.33). Catalysed by type I pantothenate kinase: coaA (LOK46_05320).
Step 2: D-4'-Phosphopantothenate <=> (R)-4'-Phosphopantothenoyl-L-cysteine. Reaction R04230 or R04231.
Step 3: (R)-4'-Phosphopantothenoyl-L-cysteine <=> Pantetheine 4'-phosphate. Reaction R03269.
Step 4: Pantetheine 4'-phosphate <=> Dephospho-CoA. ATP + Pantetheine 4'-phosphate <=> Diphosphate + Dephospho-CoA (R03035, EC 2.7.7.3). Catalysed by pantetheine-phosphate adenylyltransferase: coaD (LOK46_11625).
Step 5: Dephospho-CoA <=> CoA. ATP + Dephospho-CoA <=> ADP + CoA (R00130, EC 2.7.1.24). Catalysed by dephospho-CoA kinase: coaE (LOK46_23010).

Reaction sequence 21 (genes listed for only part of it)
Step 1: 3-Methyl-2-oxobutanoic acid + Acetyl-CoA <=> alpha-Isopropylmalate. Reaction R01213.
Step 2: alpha-Isopropylmalate => (2R,3S)-3-Isopropylmalate. alpha-Isopropylmalate <=> 2-Isopropylmaleate + H2O (R03968, EC 4.2.1.33). Catalysed by 3-isopropylmalate/(R)-2-methylmalate dehydratase large subunit: leuC (LOK46_04065); 3-isopropylmalate/(R)-2-methylmalate dehydratase small subunit: leuD (LOK46_05085). Then: (2R,3S)-3-Isopropylmalate <=> 2-Isopropylmaleate + H2O (R04001, EC 4.2.1.33). Catalysed by 3-isopropylmalate/(R)-2-methylmalate dehydratase large subunit: leuC; 3-isopropylmalate/(R)-2-methylmalate dehydratase small subunit: leuD.
Step 3: (2R,3S)-3-Isopropylmalate <=> 4-Methyl-2-oxopentanoate. (2R,3S)-3-Isopropylmalate + NAD+ <=> (2S)-2-Isopropyl-3-oxosuccinate + NADH + H+ (R04426, EC 1.1.1.85). Catalysed by 3-isopropylmalate dehydrogenase: leuB (LOK46_14515). Then: 4-Methyl-2-oxopentanoate + CO2 <=> (2S)-2-Isopropyl-3-oxosuccinate (R01652). Non-enzymatic.

Reaction sequence 22 (genes listed for only part of it)
Step 1: D-Glucose 1-phosphate <=> dTDP-glucose. dTTP + D-Glucose 1-phosphate <=> Diphosphate + dTDP-glucose (R02328, EC 2.7.7.24). Catalysed by glucose-1-phosphate thymidylyltransferase: rfbA (LOK46_12785).
Step 2: dTDP-glucose <=> dTDP-4-oxo-6-deoxy-D-glucose. dTDP-glucose <=> dTDP-4-oxo-6-deoxy-D-glucose + H2O (R06513, EC 4.2.1.46). Catalysed by dTDP-glucose 4,6-dehydratase: rfbB (LOK46_12795).
Step 3: dTDP-4-oxo-6-deoxy-D-glucose <=> dTDP-4-dehydro-beta-L-rhamnose. Reaction R06514.
Step 4: dTDP-4-dehydro-beta-L-rhamnose <=> dTDP-L-rhamnose. dTDP-L-rhamnose + NADP+ <=> dTDP-4-dehydro-beta-L-rhamnose + NADPH + H+ (R02777, EC 1.1.1.133). Catalysed by dTDP-4-dehydrorhamnose reductase: rfbD (LOK46_12790).

Reaction sequence 23 (genes listed for only part of it)
Step 1: IMP <=> N6-(1,2-Dicarboxyethyl)-AMP. Reaction R01135.
Step 2: N6-(1,2-Dicarboxyethyl)-AMP <=> AMP. N6-(1,2-Dicarboxyethyl)-AMP <=> Fumarate + AMP (R01083, EC 4.3.2.2). Catalysed by adenylosuccinate lyase: purB.
Step 3: AMP => ADP. Reaction R00127 or R00333.
Step 4: ADP <=> ATP. ATP + NDP <=> ADP + Nucleoside triphosphate (R00331, EC 2.7.4.6). Catalysed by nucleoside-diphosphate kinase: ndk (LOK46_02670).

Reaction sequence 24 (genes listed for only part of it)
Step 1: L-Glutamate <=> L-Glutamyl 5-phosphate. ATP + L-Glutamate <=> ADP + L-Glutamyl 5-phosphate (R00239, EC 2.7.2.11). Catalysed by glutamate 5-kinase: proB (LOK46_00515).
Step 2: L-Glutamyl 5-phosphate <=> L-Glutamate 5-semialdehyde. Reaction R03313.
Step 3: L-Glutamate 5-semialdehyde <=> (S)-1-Pyrroline-5-carboxylate. L-Glutamate 5-semialdehyde <=> (S)-1-Pyrroline-5-carboxylate + H2O (R03314). Non-enzymatic.
Step 4: (S)-1-Pyrroline-5-carboxylate <=> L-Proline. L-Proline + NADP+ <=> (S)-1-Pyrroline-5-carboxylate + NADPH + H+ (R01251, EC 1.5.1.2). Catalysed by pyrroline-5-carboxylate reductase: proC (LOK46_26510).

Reaction sequence 25 (genes listed for only part of it)
Step 1: Sulfate <=> Adenylyl sulfate. ATP + Sulfate <=> Diphosphate + Adenylyl sulfate (R00529, EC 2.7.7.4). Catalysed by sulfate adenylyltransferase subunit 1: cysN (LOK46_09420); sulfate adenylyltransferase subunit 2: cysD (LOK46_09415).
Step 2: Adenylyl sulfate <=> 3'-Phosphoadenylyl sulfate. ATP + Adenylyl sulfate <=> ADP + 3'-Phosphoadenylyl sulfate (R00509, EC 2.7.1.25). Catalysed by adenylylsulfate kinase: cysC (LOK46_06035), cysC (LOK46_09885).
Step 3: 3'-Phosphoadenylyl sulfate <=> Sulfite. Reaction R02021.
Step 4: Sulfite <=> Hydrogen sulfide. Reaction R00858 or R00859.

Reaction sequence 26
Step 1: L-Proline <=> (S)-1-Pyrroline-5-carboxylate. L-Proline + Quinone <=> (S)-1-Pyrroline-5-carboxylate + Hydroquinone (R01253, EC 1.5.5.2). Catalysed by RHH-type transcriptional regulator, proline utilization regulon repressor / proline dehydrogenase / delta 1-pyrroline-5-carboxylate dehydrogenase: putA (LOK46_16505).
Step 2: (S)-1-Pyrroline-5-carboxylate <=> L-Glutamate 5-semialdehyde. L-Glutamate 5-semialdehyde <=> (S)-1-Pyrroline-5-carboxylate + H2O (R03314). Non-enzymatic.
Step 3: L-Glutamate 5-semialdehyde <=> L-Glutamate. L-Glutamate 5-semialdehyde + NADP+ + H2O <=> L-Glutamate + NADPH + H+ (R13148, EC 1.2.1.88). Catalysed by RHH-type transcriptional regulator, proline utilization regulon repressor / proline dehydrogenase / delta 1-pyrroline-5-carboxylate dehydrogenase: putA.

Reaction sequence 27 (genes listed for only part of it)
Step 1: Acetyl-CoA <=> Pyruvate. Reaction R01196 or R10866.
Step 2: Pyruvate <=> Phosphoenolpyruvate. ATP + Pyruvate + Orthophosphate <=> AMP + Phosphoenolpyruvate + Diphosphate (R00206, EC 2.7.9.1). Catalysed by pyruvate, orthophosphate dikinase: ppdK (LOK46_15200).
Step 3: Phosphoenolpyruvate <=> Oxaloacetate. Orthophosphate + Oxaloacetate <=> H2O + Phosphoenolpyruvate + CO2 (R00345, EC 4.1.1.31). Catalysed by phosphoenolpyruvate carboxylase: LOK46_19390, LOK46_27365.
Step 4: Oxaloacetate <=> (S)-Malate. Reaction R00342 (mdh), as in step 7 of reaction sequence 11.
Step 5: (S)-Malate <=> Fumarate. Reaction R01082 (fumC), as in step 6 of reaction sequence 11.
Step 6: Fumarate <=> Succinate. Reaction R02164 (sdhA, sdhC, sdhD), as in step 5 of reaction sequence 11.
Step 7: Succinate <=> Succinyl-CoA. Reaction R00405 (sucD, sucC), as in step 4 of reaction sequence 11.
Step 8: Succinyl-CoA <=> 2-Oxoglutarate. Reaction R01197.
Step 9: 2-Oxoglutarate <=> Isocitrate. Reaction R00267 (LOK46_29790), as in step 3 of reaction sequence 9.
Step 10: Isocitrate <=> cis-Aconitate. Reaction R01900 (acnA), as in step 2 of reaction sequence 9.
Step 11: cis-Aconitate <=> Citrate. Reaction R01325 (acnA), as in step 2 of reaction sequence 9.
Step 12: Citrate <=> (3S)-Citryl-CoA. Reaction R01322.
Step 13: (3S)-Citryl-CoA <=> Oxaloacetate + Acetyl-CoA. Reaction R00354.

Reaction sequence 28 (genes listed for only part of it)
Step 1: Cob(II)yrinate a,c diamide <=> Adenosyl cobyrinate a,c diamide. 2 ATP + 2 Cob(II)yrinate a,c diamide + [Reduced NADPH---hemoprotein reductase] <=> 2 Triphosphate + 2 Adenosyl cobyrinate a,c diamide + [Oxidized NADPH---hemoprotein reductase] (R12184, EC 2.5.1.17). Catalysed by cob(I)alamin adenosyltransferase: cobO (LOK46_07915).
Step 2: Adenosyl cobyrinate a,c diamide <=> Adenosyl cobyrinate hexaamide. Reaction R05225.
Step 3: Adenosyl cobyrinate hexaamide <=> Adenosyl cobinamide. ATP + Adenosyl cobyrinate hexaamide + (R)-1-Aminopropan-2-ol <=> ADP + Orthophosphate + Adenosyl cobinamide (R07302, EC 6.3.1.10). Catalysed by cobalamin biosynthesis protein CobC: cobD (LOK46_07945); adenosylcobinamide-phosphate synthase: cbiB (LOK46_07940).
Step 4: Adenosyl cobinamide <=> Adenosyl cobinamide phosphate. Adenosyl cobinamide + ATP <=> Adenosyl cobinamide phosphate + ADP (R05221, EC 2.7.1.156). Catalysed by adenosylcobinamide kinase / adenosylcobinamide-phosphate guanylyltransferase: cobU (LOK46_07910). Alternatively: Adenosyl cobinamide + GTP <=> Adenosyl cobinamide phosphate + GDP (R06558, EC 2.7.1.156). Catalysed by adenosylcobinamide kinase / adenosylcobinamide-phosphate guanylyltransferase: cobU.
- Alternative to steps 3-4: Adenosyl cobyrinate hexaamide <=> Adenosyl cobinamide phosphate. Adenosyl cobyrinate hexaamide + D-1-Aminopropan-2-ol O-phosphate + ATP <=> Adenosyl cobinamide phosphate + ADP + Orthophosphate (R06529, EC 6.3.1.10). Catalysed by cobalamin biosynthesis protein CobC: cobD; adenosylcobinamide-phosphate synthase: cbiB.
Step 5: Adenosyl cobinamide phosphate <=> Adenosine-GDP-cobinamide. Adenosyl cobinamide phosphate + GTP <=> Adenosine-GDP-cobinamide + Diphosphate (R05222, EC 2.7.7.62). Catalysed by adenosylcobinamide kinase / adenosylcobinamide-phosphate guanylyltransferase: cobU.
Step 6: New starting compound: Dimethylbenzimidazole <=> N1-(5-Phospho-alpha-D-ribosyl)-5,6-dimethylbenzimidazole. Nicotinate D-ribonucleotide + Dimethylbenzimidazole <=> Nicotinate + N1-(5-Phospho-alpha-D-ribosyl)-5,6-dimethylbenzimidazole + H+ (R04148, EC 2.4.2.21). Catalysed by nicotinate-nucleotide--dimethylbenzimidazole phosphoribosyltransferase: cobT (LOK46_10335).
Step 7: N1-(5-Phospho-alpha-D-ribosyl)-5,6-dimethylbenzimidazole <=> alpha-Ribazole. Reaction R04594.
Step 8: Adenosine-GDP-cobinamide + alpha-Ribazole <=> Cobamide coenzyme. Cobamide coenzyme + GMP <=> Adenosine-GDP-cobinamide + alpha-Ribazole (R05223, EC 2.7.8.26). Catalysed by adenosylcobinamide-GDP ribazoletransferase: cobS (LOK46_10340).

Reaction sequence 29 (genes listed for only part of it)
Step 1: CO2 + D-Ribulose 1,5-bisphosphate <=> 3-Phospho-D-glycerate. Reaction R00024.
Step 2: 3-Phospho-D-glycerate <=> 3-Phospho-D-glyceroyl phosphate. Reaction R01512.
Step 3: 3-Phospho-D-glyceroyl phosphate <=> D-Glyceraldehyde 3-phosphate. Reaction R01061 (gap), as in step 5 of reaction sequence 7.
Step 4: D-Glyceraldehyde 3-phosphate <=> Glycerone phosphate. Reaction R01015 (tpiA), as in step 6 of reaction sequence 7.
Step 5: D-Glyceraldehyde 3-phosphate + Glycerone phosphate <=> D-Fructose 1,6-bisphosphate. Reaction R01068 (fba, LOK46_05805), as in step 7 of reaction sequence 7.
Step 6: D-Fructose 1,6-bisphosphate <=> D-Fructose 6-phosphate. Reaction R00762 (glpX), as in step 8 of reaction sequence 7.
Step 7: D-Fructose 6-phosphate + D-Glyceraldehyde 3-phosphate <=> D-Erythrose 4-phosphate + D-Xylulose 5-phosphate. Reaction R01067.
Step 8: D-Erythrose 4-phosphate + Glycerone phosphate <=> Sedoheptulose 1,7-bisphosphate. Sedoheptulose 1,7-bisphosphate <=> Glycerone phosphate + D-Erythrose 4-phosphate (R01829, EC 4.1.2.13). Catalysed by fructose-bisphosphate aldolase, class II: fba; fructose-bisphosphate aldolase, class I: LOK46_05805.
Step 9: From the product of step 7: D-Erythrose 4-phosphate + D-Fructose 6-phosphate <=> Sedoheptulose 7-phosphate + D-Glyceraldehyde 3-phosphate. Reaction R08575.
Step 10: From the product of step 8: Sedoheptulose 1,7-bisphosphate <=> Sedoheptulose 7-phosphate. Sedoheptulose 1,7-bisphosphate + H2O <=> Sedoheptulose 7-phosphate + Orthophosphate (R01845, EC 3.1.3.11, 3.1.3.37). Catalysed by fructose-1,6-bisphosphatase II / sedoheptulose-1,7-bisphosphatase: glpX.
Step 11: Sedoheptulose 7-phosphate + D-Glyceraldehyde 3-phosphate <=> D-Ribose 5-phosphate + D-Xylulose 5-phosphate. Reaction R01641.
Step 12: D-Ribose 5-phosphate <=> D-Ribulose 5-phosphate (R01056, EC 5.3.1.6). Catalysed by ribose 5-phosphate isomerase A: rpiA (LOK46_14660).
Step 13: From the product of step 11: D-Xylulose 5-phosphate <=> D-Ribulose 5-phosphate. D-Ribulose 5-phosphate <=> D-Xylulose 5-phosphate (R01529, EC 5.1.3.1). Catalysed by ribulose-phosphate 3-epimerase: rpe (LOK46_18855).
Step 14: D-Ribulose 5-phosphate <=> D-Ribulose 1,5-bisphosphate. Reaction R01523.

Reaction sequence 30 (genes listed for only part of it)
Step 1: alpha-D-Glucose <=> alpha-D-Glucose 6-phosphate. ATP + alpha-D-Glucose <=> ADP + alpha-D-Glucose 6-phosphate (R01786, EC 2.7.1.2). Catalysed by glucokinase: LOK46_28745.
Step 2: alpha-D-Glucose 6-phosphate <=> D-Fructose 6-phosphate. Reaction R13199.
Step 3: D-Fructose 6-phosphate <=> D-Fructose 1,6-bisphosphate. Reaction R00756 or R05805.
Step 4: D-Fructose 1,6-bisphosphate <=> Glycerone phosphate + D-Glyceraldehyde 3-phosphate. Reaction R01068 (fba, LOK46_05805), as in step 7 of reaction sequence 7.
Step 5: Glycerone phosphate <=> D-Glyceraldehyde 3-phosphate. Reaction R01015 (tpiA), as in step 6 of reaction sequence 7.
Step 6: D-Glyceraldehyde 3-phosphate <=> 3-Phospho-D-glyceroyl phosphate. Reaction R01061 (gap), as in step 5 of reaction sequence 7.
Step 7: 3-Phospho-D-glyceroyl phosphate <=> 3-Phospho-D-glycerate. Reaction R01512.
Step 8: 3-Phospho-D-glycerate <=> 2-Phospho-D-glycerate. Reaction R01518 (gpmI), as in step 3 of reaction sequence 7.
Step 9: 2-Phospho-D-glycerate <=> Phosphoenolpyruvate. Reaction R00658 (eno), as in step 2 of reaction sequence 7.
Step 10: Phosphoenolpyruvate <=> Pyruvate. ATP + Pyruvate <=> ADP + Phosphoenolpyruvate (R00200, EC 2.7.1.40). Catalysed by pyruvate kinase: pyk (LOK46_00640), pyk (LOK46_17860).

Reaction sequence 31 (genes listed for only part of it)
Step 1: UDP-N-acetyl-alpha-D-glucosamine <=> UDP-3-O-(3-hydroxytetradecanoyl)-N-acetylglucosamine. (3R)-3-Hydroxytetradecanoyl-[acyl-carrier protein] + UDP-N-acetyl-alpha-D-glucosamine <=> Acyl-carrier protein + UDP-3-O-(3-hydroxytetradecanoyl)-N-acetylglucosamine (R04567, EC 2.3.1.129). Catalysed by UDP-N-acetylglucosamine acyltransferase: lpxA (LOK46_18250).
Step 2: UDP-3-O-(3-hydroxytetradecanoyl)-N-acetylglucosamine <=> UDP-3-O-(3-hydroxytetradecanoyl)-D-glucosamine. UDP-3-O-(3-hydroxytetradecanoyl)-N-acetylglucosamine + H2O <=> UDP-3-O-(3-hydroxytetradecanoyl)-D-glucosamine + Acetate (R04587, EC 3.5.1.108). Catalysed by UDP-3-O-[3-hydroxymyristoyl] N-acetylglucosamine deacetylase: lpxC (LOK46_12640).
Step 3: UDP-3-O-(3-hydroxytetradecanoyl)-D-glucosamine <=> UDP-2,3-bis(3-hydroxytetradecanoyl)glucosamine. UDP-3-O-(3-hydroxytetradecanoyl)-D-glucosamine + (3R)-3-Hydroxytetradecanoyl-[acyl-carrier protein] <=> UDP-2,3-bis(3-hydroxytetradecanoyl)glucosamine + Acyl-carrier protein (R04550, EC 2.3.1.191). Catalysed by UDP-3-O-[3-hydroxymyristoyl] glucosamine N-acyltransferase: lpxD (LOK46_18260).
Step 4: UDP-2,3-bis(3-hydroxytetradecanoyl)glucosamine <=> Lipid X. UDP-2,3-bis(3-hydroxytetradecanoyl)glucosamine + H2O <=> UMP + Lipid X (R04549, EC 3.6.1.54). Catalysed by UDP-2,3-diacylglucosamine hydrolase: lpxI (LOK46_18245).
Step 5: UDP-2,3-bis(3-hydroxytetradecanoyl)glucosamine + Lipid X <=> Lipid A disaccharide. UDP-2,3-bis(3-hydroxytetradecanoyl)glucosamine + Lipid X <=> UDP + Lipid A disaccharide (R04606, EC 2.4.1.182). Catalysed by lipid-A-disaccharide synthase: lpxB (LOK46_18240).
Step 6: Lipid A disaccharide <=> 2,3,2'3'-Tetrakis(3-hydroxytetradecanoyl)-D-glucosaminyl-1,6-beta-D-glucosamine 1,4'-bisphosphate. ATP + Lipid A disaccharide <=> ADP + 2,3,2'3'-Tetrakis(3-hydroxytetradecanoyl)-D-glucosaminyl-1,6-beta-D-glucosamine 1,4'-bisphosphate (R04657, EC 2.7.1.130). Catalysed by tetraacyldisaccharide 4'-kinase: lpxK (LOK46_04705).
Step 7: 2,3,2'3'-Tetrakis(3-hydroxytetradecanoyl)-D-glucosaminyl-1,6-beta-D-glucosamine 1,4'-bisphosphate <=> 3-Deoxy-D-manno-octulosonyl-lipid IV(A). Reaction R04658.
Step 8: 3-Deoxy-D-manno-octulosonyl-lipid IV(A) <=> KDO2-lipid IVA. Reaction R05074.
Step 9: KDO2-lipid IVA <=> Lauroyl-KDO2-lipid IV(A). Reaction R05146.
Step 10: Lauroyl-KDO2-lipid IV(A) <=> KDO2-lipid A. Reaction R05075.

Reaction sequence 32 (genes listed for only part of it)
Step 1: Malonyl-[acyl-carrier protein] <=> Malonyl-[acp] methyl ester. Reaction R09543.
Step 2: Malonyl-[acp] methyl ester <=> 3-Ketoglutaryl-[acp] methyl ester. Malonyl-[acp] methyl ester + Malonyl-[acyl-carrier protein] <=> 3-Ketoglutaryl-[acp] methyl ester + CO2 + Acyl-carrier protein (R10115, EC 2.3.1.41). Catalysed by 3-oxoacyl-[acyl-carrier-protein] synthase I: fabB.
Step 3: 3-Ketoglutaryl-[acp] methyl ester <=> 3-Hydroxyglutaryl-[acp] methyl ester. 3-Ketoglutaryl-[acp] methyl ester + NADPH + H+ <=> 3-Hydroxyglutaryl-[acp] methyl ester + NADP+ (R10116, EC 1.1.1.100). Catalysed by 3-oxoacyl-[acyl-carrier protein] reductase: LOK46_16570.
Step 4: 3-Hydroxyglutaryl-[acp] methyl ester <=> Enoylglutaryl-[acp] methyl ester. Reaction R10117.
Step 5: Enoylglutaryl-[acp] methyl ester <=> Glutaryl-[acp] methyl ester. Enoylglutaryl-[acp] methyl ester + NADPH + H+ <=> Glutaryl-[acp] methyl ester + NADP+ (R10118, EC 1.3.1.10). Catalysed by enoyl-[acyl-carrier protein] reductase I: fabI.
Step 6: Glutaryl-[acp] methyl ester <=> 3-Ketopimeloyl-[acp] methyl ester. Glutaryl-[acp] methyl ester + Malonyl-[acyl-carrier protein] <=> 3-Ketopimeloyl-[acp] methyl ester + CO2 + Acyl-carrier protein (R10119, EC 2.3.1.41). Catalysed by 3-oxoacyl-[acyl-carrier-protein] synthase I: fabB.
Step 7: 3-Ketopimeloyl-[acp] methyl ester <=> 3-Hydroxypimeloyl-[acp] methyl ester. 3-Ketopimeloyl-[acp] methyl ester + NADPH + H+ <=> 3-Hydroxypimeloyl-[acp] methyl ester + NADP+ (R10120, EC 1.1.1.100). Catalysed by 3-oxoacyl-[acyl-carrier protein] reductase: LOK46_16570.
Step 8: 3-Hydroxypimeloyl-[acp] methyl ester <=> Enoylpimeloyl-[acp] methyl ester. Reaction R10121.
Step 9: Enoylpimeloyl-[acp] methyl ester <=> Pimeloyl-[acyl-carrier protein] methyl ester. Enoylpimeloyl-[acp] methyl ester + NADPH + H+ <=> Pimeloyl-[acyl-carrier protein] methyl ester + NADP+ (R10122, EC 1.3.1.10). Catalysed by enoyl-[acyl-carrier protein] reductase I: fabI.
Step 10: Pimeloyl-[acyl-carrier protein] methyl ester <=> Pimeloyl-[acyl-carrier protein]. Reaction R09725.

Reaction sequence 33 (genes listed for only part of it)
Step 1: AMP <=> IMP. Reaction R00181.
Step 2: IMP <=> Inosine. IMP + H2O <=> Inosine + Orthophosphate (R01126, EC 3.1.3.5). Catalysed by 5'/3'-nucleotidase: surE (LOK46_12295).
Step 3: From the substrate of step 1: AMP <=> Adenosine. AMP + H2O <=> Adenosine + Orthophosphate (R00183, EC 3.1.3.5). Catalysed by 5'/3'-nucleotidase: surE.
Step 4: Adenosine <=> Inosine. Adenosine + H2O <=> Inosine + Ammonia (R01560, EC 3.5.4.4). Catalysed by purine-nucleoside/S-methyl-5'-thioadenosine phosphorylase / adenosine deaminase: pgeF (LOK46_28315).
Step 5: Inosine <=> Hypoxanthine. Inosine + Orthophosphate <=> Hypoxanthine + alpha-D-Ribose 1-phosphate (R01863, EC 2.4.2.1). Catalysed by purine-nucleoside/S-methyl-5'-thioadenosine phosphorylase / adenosine deaminase: pgeF.
Step 6: Hypoxanthine <=> Xanthine. Hypoxanthine + NAD+ + H2O <=> Xanthine + NADH + H+ (R01768, EC 1.17.1.4). Catalysed by xanthine dehydrogenase YagT iron-sulfur-binding subunit: LOK46_08250.

This pathway is Metabolic pathways - Methylobacterium sp. NMS14P.
KEGG pathway mens01100
